Reactions with no subsystem in Caulobacter vibrioides CB15 (part 3 of 3)
Subsystem of Caulobacter crescentus CB15 SEED model (ModelSEED/ProjectNotebooks), a genome-scale metabolic model of Caulobacter vibrioides CB15. It holds 492 reactions and 335 genes.

reaction | equation | compartment | EC | gene rule | PMID
rxn08336: dihydroorotic acid (menaquinone-8) | S-Dihydroorotate + Menaquinone 8 => Orotate + Menaquinol 8 | cytosol | 1.3.3.1 | peg.527 | -
rxn01362: Orotidine-5'-phosphate:pyrophosphate phosphoribosyltransferase | PRPP + Orotate => PPi + Orotidylic acid | cytosol | 2.4.2.10 | peg.1546 | -
rxn00710: Orotidine-5'-phosphate carboxy-lyase | H+ + Orotidylic acid => CO2 + UMP | cytosol | 4.1.1.23 | peg.104 | -
rxn00119: ATP:nucleoside-phosphate phosphotransferase | ATP + UMP <=> ADP + UDP | cytosol | 2.7.4.4 | peg.1908 | -
rxn03903: UDPMurAc(oyl-L-Ala-D-gamma-Glu-L-Lys-D-Ala-D-Ala):undecaprenyl- | Undecaprenylphosphate + UDPMurAc(oyl-L-Ala-D-gamma-Glu-L-Lys-D-Ala-D-Ala) <=> UMP + MurAc(oyl-L-Ala-D-gamma-Glu-L-Lys-D-Ala-D-Ala)-diphospho- undecaprenol | cytosol | 2.7.8.13 | peg.3833 | -
rxn03904: UDPMurAc(oyl-L-Ala-D-gamma-Glu-L-Lys-D-Ala-D-Ala):undecaprenyl- | Undecaprenylphosphate + UDP-N-acetylmuramoyl-L-alanyl-D-glutamyl-6-carboxy-L-lysyl-D-alanyl- D-alanine <=> UMP + Undecaprenyl-diphospho-N-acetylmuramoyl-L-alanyl-D-glutamyl-meso-2-6-diaminopimeloyl-D-alanyl-D-alanine | cytosol | 2.7.8.13 | peg.3833 | -
rxn03408: UDP-N-acetylglucosamine-N-acetylmuramyl-(pentapeptide)pyrophosphoryl-undecaprenol N-acetylglucosamine transferase | UDP-N-acetylglucosamine + Undecaprenyl-diphospho-N-acetylmuramoyl-L-alanyl-D-glutamyl-meso-2-6-diaminopimeloyl-D-alanyl-D-alanine <=> UDP + Undecaprenyl-diphospho-N-acetylmuramoyl--N-acetylglucosamine-L-ala-D-glu-meso-2-6-diaminopimeloyl-D-ala-D-ala | cytosol | 2.4.1.227 | peg.2534 | -
rxn03409: Undecaprenyl-diphospho-N-acetylmuramoyl-(N-acetylglucosamine)- | ATP + NH3 + Undecaprenyl-diphospho-N-acetylmuramoyl--N-acetylglucosamine-L-ala-D-glu-meso-2-6-diaminopimeloyl-D-ala-D-ala => ADP + Phosphate + H+ + Undecaprenyl-diphospho-N-acetylmuramoyl-(N-acetylglucosamine)-L-alanyl-D-glutaminyl-meso-2,6-diaminopimeloyl-D-alanyl-D-alanine | cytosol | 6.3.1.2 | peg.1956 | -
rxn03933: UDP-N-acetylglucosamine-N-acetylmuramyl-(pentapeptide)pyrophosphoryl-undecaprenol N-acetylglucosamine transferase | UDP-N-acetylglucosamine + MurAc(oyl-L-Ala-D-gamma-Glu-L-Lys-D-Ala-D-Ala)-diphospho- undecaprenol <=> UDP + Undecaprenyl-diphospho-N-acetylmuramoyl-(N-acetylglucosamine)-L-alanyl-gamma-D-glutamyl-L-lysyl-D-alanyl-D-alanine | cytosol | 2.4.1.227 | peg.2534 | -
rxn03407: Undecaprenyl-diphospho-N-acetylmuramoyl-(N-acetylglucosamine)- | ATP + NH3 + Undecaprenyl-diphospho-N-acetylmuramoyl-(N-acetylglucosamine)-L-alanyl-gamma-D-glutamyl-L-lysyl-D-alanyl-D-alanine => ADP + Phosphate + H+ + Undecaprenyl-diphospho-N-acetylmuramoyl-(N-acetylglucosamine)-L-alanyl-D-isoglutaminyl-L-lysyl-D-alanyl-D-alanine | cytosol | 6.3.1.2 | peg.1956 | -
rxn00242: Guanosine-3',5'-bis(diphosphate) 3'-pyrophosphohydrolase | H2O + Guanosine 3',5'-bis(diphosphate) => PPi + GDP | cytosol | 3.1.7.2 | peg.1544 | -
rxn10147: Cob(1)alamin transport via ABC system | H2O [cytosol] + ATP [cytosol] + Cbl [extracellular] => ADP [cytosol] + Phosphate [cytosol] + H+ [cytosol] + Cbl [cytosol] | several | 3.6.3.33 | peg.1738 or peg.2177 | -
rxn10225: isohexadecanoyl-phosphatidate cytidylyltransferase | CTP + 1,2-diisohexadecanoyl-sn-glycerol 3-phosphate <=> PPi + CDP-1,2-diisohexadecanoylglycerol | cytosol | 2.7.7.41 | peg.1905 | -
rxn09657: Thiamine transport in via proton symport | H+ [extracellular] + Thiamin [extracellular] => H+ [cytosol] + Thiamin [cytosol] | several | - | peg.2330 | -
rxn01538: ATP:thiamine phosphotransferase | ATP + Thiamin <=> ADP + Thiamine phosphate | cytosol | 2.7.1.89 | GAP FILLING | -
rxn12638: aminopeptidase | H2O + gly-pro-L => Glycine + H+ + L-Proline | cytosol | 3.4.11.2 | peg.1681 or peg.2464 or peg.2656 or peg.2911 or peg.96 or peg.973 | -
rxn08311: CDP-diacylglycerol synthetase (n-C18:0) | CTP + 1,2-dioctadecanoyl-sn-glycerol 3-phosphate <=> PPi + CDP-1,2-dioctadecanoylglycerol | cytosol | 2.7.7.41 | peg.1905 | -
rxn10168: Potassium ABC transporter | H2O [cytosol] + ATP [cytosol] + K+ [extracellular] => ADP [cytosol] + Phosphate [cytosol] + H+ [cytosol] + K+ [cytosol] | several | 3.6.3.10, 3.6.3.12, 7.2.2.d | peg.1582 and peg.1583 and peg.1584 | -
rxn10113: cytochrome oxidase bo3 (ubiquinol-8: 2.5 protons) | 0.5 O2 [cytosol] + 2.5 H+ [cytosol] + Ubiquinol-8 [cytosol] => H2O [cytosol] + 2.5 H+ [extracellular] + Ubiquinone-8 [cytosol] | several | - | (peg.1758 and peg.1759 and peg.1760 and peg.1761) or peg.3503 or (peg.471 and peg.472) or (peg.757 and peg.758 and peg.759 and peg.760) | -
rxn08307: CDP-diacylglycerol synthetase (n-C14:0) | CTP + 1,2-ditetradecanoyl-sn-glycerol 3-phosphate <=> PPi + CDP-1,2-ditetradecanoylglycerol | cytosol | 2.7.7.41 | peg.1905 | -
rxn10043: cytochrome-c oxidase (H+/e- = 2) | 0.5 O2 [cytosol] + 6 H+ [cytosol] + 2 Cytochrome c2+ [cytosol] <=> H2O [cytosol] + 4 H+ [extracellular] + 2 Cytochrome c3+ [cytosol] | several | 1.9.3.1 | peg.3376 and peg.3380 and peg.3381 | -
rxn05315: ZN2t4 | Zn2+ [cytosol] + H+ [extracellular] + K+ [extracellular] <=> Zn2+ [extracellular] + H+ [cytosol] + K+ [cytosol] | several | - | peg.302 | -
rxn05145: Orthophosphate-ABC transport | H2O [cytosol] + ATP [cytosol] + Phosphate [extracellular] <=> ADP [cytosol] + 2 Phosphate [cytosol] + H+ [cytosol] | several | 3.6.3.27, 3.A.1.7.-, 7.3.2.1 | peg.1506 and peg.289 and peg.291 | -
rxn05627: nitrate transport in via proton symport | H+ [extracellular] + Nitrate [extracellular] <=> H+ [cytosol] + Nitrate [cytosol] | several | - | peg.611 | -
rxn00574 | 2 H+ + Nitrate => H2O + Nitrite | cytosol | - | none (spontaneous) | -
rxn05176: Thiosulfate-ABC transport | H2O [cytosol] + ATP [cytosol] + H2S2O3 [extracellular] => ADP [cytosol] + Phosphate [cytosol] + H+ [cytosol] + H2S2O3 [cytosol] | several | 3.6.3.25, 7.3.2.d | peg.1589 or peg.285 | -
rxn05460: 3-Oxooctodecanoyl-ACP:malonyl-[acyl-carrier-protein] C-acyltransferase (decarboxylating) | H+ + hexadecanoyl-acp + Malonyl-acyl-carrierprotein- => CO2 + ACP + 3-Oxooctodecanoyl-ACP | cytosol | 2.3.1.0 | peg.1362 and peg.1668 | -
rxn05461: 3-Hydroxyoctodecanoyl-ACP:NADP+ oxidoreductase | NADPH + H+ + 3-Oxooctodecanoyl-ACP <=> NADP + 3-Hydroxyoctodecanoyl-ACP | cytosol | 1.1.1.0 | peg.1665 | -
rxn05462: trans-Octodec-2-enoyl-ACP hydro-lyase | 3-Hydroxyoctodecanoyl-ACP <=> H2O + trans-Octodec-2-enoyl-ACP | cytosol | 4.2.1.0 | peg.1899 | -
rxn05464: trans-Octodec-2-enoyl-ACP:NAD+ oxidoreductase (A-specific) | NADH + H+ + trans-Octodec-2-enoyl-ACP => NAD + Octodecanoyl-ACP | cytosol | 1.3.1.0 | peg.3691 | -
rxn05555: iron (II) transport via ABC system | H2O [cytosol] + ATP [cytosol] + Fe2+ [extracellular] => ADP [cytosol] + Phosphate [cytosol] + H+ [cytosol] + Fe2+ [cytosol] | several | - | peg.709 | -
rxn00056: Fe(II):oxygen oxidoreductase | O2 + 4 H+ + 4 Fe2+ <=> 2 H2O + 4 fe3 | cytosol | 1.16.3.1 | peg.2849 | -
rxn03241: (S)-3-Hydroxytetradecanoyl-CoA hydro-lyase | (S)-3-Hydroxytetradecanoyl-CoA <=> H2O + (2E)-Tetradecenoyl-CoA | cytosol | 4.2.1.17 | peg.1711 or peg.1801 or peg.1838 or peg.2384 or peg.2557 or peg.3058 or peg.3163 or peg.396 | -
rxn10014: acyl-CoA dehydrogenase (tetradecanoyl-CoA) | NADH + H+ + (2E)-Tetradecenoyl-CoA => NAD + Myristoyl-CoA | cytosol | 1.3.99.3 | peg.1304 or peg.78 | -
rxn08306: CDP-diacylglycerol synthetase (n-C12:0) | CTP + 1,2-didodecanoyl-sn-glycerol 3-phosphate <=> PPi + CDP-1,2-didodecanoylglycerol | cytosol | 2.7.7.41 | peg.1905 | -
rxn05197: Uracil ion-coupled transport | H+ [extracellular] + Uracil [extracellular] <=> H+ [cytosol] + Uracil [cytosol] | several | 2.A.40.-.- | peg.2330 | -
rxn05153: Sulfate-ABC transport | H2O [cytosol] + ATP [cytosol] + Sulfate [extracellular] => ADP [cytosol] + Phosphate [cytosol] + Sulfate [cytosol] + H+ [cytosol] | several | 3.6.3.25 | peg.1587 and peg.1588 and peg.1589 and peg.285 | -
rxn09240: Sulfate adenyltransferase | H2O + ATP + GTP + Sulfate <=> Phosphate + PPi + GDP + APS | cytosol | 2.7.7.4 | peg.1473 and peg.1474 | -
rxn05651: sulfate transport in via proton symport | Sulfate [extracellular] + H+ [extracellular] <=> Sulfate [cytosol] + H+ [cytosol] | several | 2.A.53.-.- | UNIVERSAL | -
rxn05295: mRNA synthesis | 0.7706 ATP + 0.9496 GTP + 0.5853 CTP + 0.6331 UTP <=> 2.9386 PPi + mRNA | cytosol | - | peg.1265 and peg.1551 and peg.197 and peg.3021 and peg.407 and peg.44 and peg.501 and peg.502 and peg.765 and peg.894 | -
rxn00295: UDP-N-acetyl-D-glucosamine 4-epimerase | UDP-N-acetylglucosamine <=> UDP-N-acetyl-D-galactosamine | cytosol | 5.1.3.7 | peg.2366 or peg.91 | -
rxn03249: (S)-Hydroxyhexanoyl-CoA:NAD+ oxidoreductase | NAD + (S)-Hydroxyhexanoyl-CoA <=> NADH + H+ + 3-Oxohexanoyl-CoA | cytosol | 1.1.1.35 | peg.3163 | -
rxn10122: NADH dehydrogenase (ubiquinone-8 & 3.5 protons) | NADH [cytosol] + 4.5 H+ [cytosol] + Ubiquinone-8 [cytosol] <=> NAD [cytosol] + 3.5 H+ [extracellular] + Ubiquinol-8 [cytosol] | several | 1.6.5.3 | peg.1924 and peg.1925 and peg.1926 and peg.1927 and peg.1928 and peg.1929 and peg.1932 and peg.1933 and peg.1934 and peg.1937 and peg.1939 and peg.1941 and peg.1942 and peg.1943 | -
rxn01851: 4-aminobutanal:NAD+ 1-oxidoreductase | H2O + NAD + 4-Aminobutanal <=> NADH + 2 H+ + GABA | cytosol | 1.2.1.3 | peg.1836 or peg.418 | -
rxn01459: 4-Aminobutyraldehyde:NAD+ oxidoreductase | H2O + NADP + 4-Aminobutanal <=> NADPH + 2 H+ + GABA | cytosol | 1.2.1.3 | peg.1836 or peg.418 | -
rxn05247: FACOAL140(ISO) | ATP + CoA + H+ + fa1 => PPi + AMP + fa1coa | cytosol | 6.2.1.3 | peg.1161 or peg.1314 or peg.1789 or peg.3162 or peg.962 | -
rxn10133: 3-phenylpropionate transport via proton symport, reversible | H+ [extracellular] + Phenylpropanoate [extracellular] <=> H+ [cytosol] + Phenylpropanoate [cytosol] | several | - | peg.1472 | -
rxn10473: chlorideion transport out via diffusion | Cl- [extracellular] <=> Cl- [cytosol] | several | - | peg.2538 | -
rxn05175: Spermidine-ABC transport | H2O [cytosol] + ATP [cytosol] + Spermidine [extracellular] => ADP [cytosol] + Phosphate [cytosol] + H+ [cytosol] + Spermidine [cytosol] | several | 3.6.3.31 | peg.3108 and peg.3109 and peg.3110 and peg.3111 | -
rxn08309: CDP-diacylglycerol synthetase (n-C16:0) | CTP + 1,2-dihexadecanoyl-sn-glycerol 3-phosphate <=> PPi + CDP-1,2-dihexadecanoylglycerol | cytosol | 2.7.7.41 | peg.1905 | -
rxn03240: (S)-3-Hydroxyhexadecanoyl-CoA hydro-lyase | (S)-3-Hydroxyhexadecanoyl-CoA <=> H2O + (2E)-Hexadecenoyl-CoA | cytosol | 4.2.1.17 | peg.1711 or peg.1801 or peg.1838 or peg.2384 or peg.2557 or peg.3058 or peg.3163 or peg.396 | -
rxn05732: acyl-CoA dehydrogenase (hexadecanoyl-CoA) | NADH + H+ + (2E)-Hexadecenoyl-CoA => NAD + Palmitoyl-CoA | cytosol | 1.3.99.3 | peg.1304 or peg.78 | -
rxn08312: CDP-diacylglycerol synthetase (n-C18:1) | CTP + 1,2-dioctadec-11-enoyl-sn-glycerol 3-phosphate <=> PPi + CDP-1,2-dioctadec-11-enoylglycerol | cytosol | 2.7.7.41 | peg.1905 | -
rxn00992: (R)-3-Hydroxybutanoate:NAD+ oxidoreductase | NAD + (R)-3-Hydroxybutanoate <=> NADH + H+ + Acetoacetate | cytosol | 1.1.1.30 | peg.3358 | -
rxn09988: alpha-N-arabinofuranosidase | 2 H2O + Arabinan <=> 3 L-Arabinose | cytosol | 3.2.1.55 | peg.1415 | -
rxn10060: NAD kinase (dTTP) | NAD + TTP <=> NADP + dTDP | cytosol | 2.7.1.23 | peg.1215 | -
rxn09225: rhamnosyltransferase I (LPS core biosynthesis) | dTDP-rhamnose + kdo-phospho-heptosyl-phospho-heptosyl-heptosyl-kdo2-lipidA <=> dTDP + inner core oligosaccharide lipid A | cytosol | - | INITIAL GAP FILLING | -
rxn08618: glucosyltransferase I (LPS core synthesis) | UDP-glucose + inner core oligosaccharide lipid A <=> UDP + glucosyl-inner core oligosaccharide lipid A | cytosol | 2.4.1.- | INITIAL GAP FILLING | -
rxn08583: galactosyltransferase I (LPS core synthesis) | UDP-glucose + glucosyl-inner core oligosaccharide lipid A <=> UDP + galactosyl-glucosyl-inner core oligosaccharide lipid A | cytosol | 2.4.1.- | INITIAL GAP FILLING | -
rxn08619: glucosyltransferase II (LPS core synthesis) | UDP-glucose + galactosyl-glucosyl-inner core oligosaccharide lipid A <=> UDP + glucosyl-galactosyl-glucosyl-inner core oligosaccharide lipid A | cytosol | 2.4.1.- | INITIAL GAP FILLING | -
rxn08620: glucosyltransferase III (LPS core synthesis) | UDP-glucose + glucosyl-galactosyl-glucosyl-inner core oligosaccharide lipid A <=> UDP + glucosyl-glucosyl-galactosyl-glucosyl-inner core oligosaccharide lipid A | cytosol | 2.4.1.- | INITIAL GAP FILLING | -
rxn08713: heptosyltransferase IV (LPS core synthesis) | ADP-L-glycero-D-manno-heptose + glucosyl-glucosyl-galactosyl-glucosyl-inner core oligosaccharide lipid A <=> ADP + core oligosaccharide lipid A | cytosol | 2.4.1.56 | INITIAL GAP FILLING | -
rxn00872: Butanoyl-CoA:oxygen 2-oxidoreductase | FAD + Butyryl-CoA <=> Crotonyl-CoA + FADH2 | cytosol | 1.3.3.6 | peg.2155 | -
rxn05619: molybdate transport via ABC system | H2O [cytosol] + ATP [cytosol] + Molybdate [extracellular] => ADP [cytosol] + Phosphate [cytosol] + H+ [cytosol] + Molybdate [cytosol] | several | 3.6.3.29, 3.A.1.8.- | peg.327 and peg.328 | -
rxn10344: Lead (Pb+2) ABC transporter | H2O [cytosol] + ATP [cytosol] + Pb [cytosol] => ADP [cytosol] + Phosphate [cytosol] + H+ [cytosol] + Pb [extracellular] | several | - | peg.2703 | -
rxn05574: glucuronate transport in via proton symport | H+ [extracellular] + Glucuronate [extracellular] <=> H+ [cytosol] + Glucuronate [cytosol] | several | 2.A.1.14.- | peg.1499 or peg.984 | -
rxn03239: (S)-3-Hydroxyhexadecanoyl-CoA:NAD+ oxidoreductase | NAD + (S)-3-Hydroxyhexadecanoyl-CoA <=> NADH + H+ + 3-Oxopalmitoyl-CoA | cytosol | 1.1.1.35 | peg.3163 | -
rxn00105: ATP:nicotinamide-nucleotide adenylyltransferase | ATP + Nicotinamide ribonucleotide <=> NAD + PPi | cytosol | 2.7.7.1 | peg.3405 | -
rxn06493: dihydrolipoylprotein:NAD+ oxidoreductase | NAD + Dihydrolipolprotein <=> NADH + H+ + Lipoylprotein | cytosol | 1.8.1.4 | peg.3326 and peg.3327 and peg.3328 | -
rxn10224: anteisopentadecanoyl-phosphatidate cytidylyltransferase | CTP + 1,2-dianteisopentadecanoyl-sn-glycerol 3-phosphate <=> PPi + CDP-1,2-dianteisopentadecanoylglycerol | cytosol | 2.7.7.41 | peg.1905 | -
rxn05250: FACOAL160(ISO) | ATP + CoA + H+ + fa6 => PPi + AMP + fa6coa | cytosol | 6.2.1.3 | peg.1161 or peg.1314 or peg.1789 or peg.3162 or peg.962 | -
rxn00086: glutathione:NADP+ oxidoreductase | NADP + 2 GSH <=> NADPH + H+ + Oxidized glutathione | cytosol | 1.8.1.7 | peg.2285 | -
rxn03167: 2-Amino-4-hydroxy-6-(erythro-1,2,3-trihydroxypropyl) | 3 H2O + 7,8-Dihydroneopterin 3'-triphosphate => 3 Phosphate + 3 H+ + Dihydroneopterin | cytosol | 3.1.3.1 | peg.2444 | -
rxn08310: CDP-diacylglycerol synthetase (n-C16:1) | CTP + 1,2-dihexadec-9-enoyl-sn-glycerol 3-phosphate <=> PPi + CDP-1,2-dihexadec-9-enoylglycerol | cytosol | 2.7.7.41 | peg.1905 | -
rxn01281: (R)-Glycerate:NADP+ oxidoreductase | NADP + Glycerate <=> NADPH + H+ + Tartronate semialdehyde | cytosol | 1.1.1.60 | peg.1565 | -
rxn03246: (S)-Hydroxyoctanoyl-CoA:NAD+ oxidoreductase | NAD + (S)-Hydroxyoctanoyl-CoA <=> NADH + H+ + 3-Oxooctanoyl-CoA | cytosol | 1.1.1.35 | peg.3163 | -
rxn02166: 4-Nitrophenyl phosphate phosphohydrolase | H2O + 4-Nitrophenyl phosphate => Phosphate + H+ + PNP | cytosol | 3.1.3.1 | peg.2444 | -
rxn05248: FACOAL150(anteiso) | ATP + CoA + H+ + fa4 => PPi + AMP + fa4coa | cytosol | 6.2.1.3 | peg.1161 or peg.1314 or peg.1789 or peg.3162 or peg.962 | -
rxn04750: (S)-3-hydroxyacyl-CoA:NAD+ oxidoreductase | NAD + (3S)-3-Hydroxyadipyl-CoA <=> NADH + H+ + 3-Oxoadipyl-CoA | cytosol | 1.1.1.35 | peg.3163 | -
rxn03242: (S)-3-Hydroxydodecanoyl-CoA:NAD+ oxidoreductase | NAD + (S)-3-Hydroxydodecanoyl-CoA <=> NADH + H+ + 3-Oxododecanoyl-CoA | cytosol | 1.1.1.35 | peg.3163 | -
rxn10223: isopentadecanoyl-phosphatidate cytidylyltransferase | CTP + 1,2-diisopentadecanoyl-sn-glycerol 3-phosphate <=> PPi + CDP-1,2-diisopentadecanoylglycerol | cytosol | 2.7.7.41 | peg.1905 | -
rxn05249: FACOAL150(ISO) | ATP + CoA + H+ + fa3 => PPi + AMP + fa3coa | cytosol | 6.2.1.3 | peg.1161 or peg.1314 or peg.1789 or peg.3162 or peg.962 | -
rxn02911: (S)-3-Hydroxydodecanoyl-CoA hydro-lyase | (S)-3-Hydroxydodecanoyl-CoA <=> H2O + (2E)-Dodecenoyl-CoA | cytosol | 4.2.1.17 | peg.1711 or peg.1801 or peg.1838 or peg.2384 or peg.2557 or peg.3058 or peg.3163 or peg.396 | -
rxn10013: acyl-CoA dehydrogenase (dodecanoyl-CoA) | NADH + H+ + (2E)-Dodecenoyl-CoA => NAD + Lauroyl-CoA | cytosol | 1.3.99.3 | peg.1304 or peg.78 | -
rxn00371: Formate:NAD+ oxidoreductase | NAD + Formate => NADH + CO2 | cytosol | 1.2.1.2 | peg.1235 and peg.1236 | -
rxn03931 | H2O + DKDI => H+ + DKH | cytosol | 3.7.1.- | peg.1292 | -
rxn05163: Putrescine-ABC transport | H2O [cytosol] + ATP [cytosol] + Putrescine [extracellular] => ADP [cytosol] + Phosphate [cytosol] + H+ [cytosol] + Putrescine [cytosol] | several | 3.6.3.31 | peg.3108 and peg.3109 and peg.3110 and peg.3111 | -
rxn02788: 4-oxalocrotonate tautomerase | 2-Hydroxymuconate <=> 4-Oxalocrotonate | cytosol | 5.3.2.- | peg.2949 | -
rxn03247: (S)-Hydroxyoctanoyl-CoA hydro-lyase | (S)-Hydroxyoctanoyl-CoA <=> H2O + (2E)-Octenoyl-CoA | cytosol | 4.2.1.17 | peg.1711 or peg.1801 or peg.1838 or peg.2384 or peg.2557 or peg.3058 or peg.3163 or peg.396 | -
rxn10011: acyl-CoA dehydrogenase (octanoyl-CoA) | NADH + H+ + (2E)-Octenoyl-CoA => NAD + Octanoyl-CoA | cytosol | 1.3.99.3 | peg.1304 or peg.78 | -
rxn01360: (S)-Dihydroorotate:oxygen oxidoreductase | O2 + S-Dihydroorotate => H2O2 + Orotate | cytosol | 1.3.3.1 | peg.527 | -
rxn01486: trans,trans-Farnesyl-diphosphate:isopentenyl-diphosphate | Isopentenyldiphosphate + Farnesyldiphosphate => PPi + Geranylgeranyl diphosphate | cytosol | 2.5.1.29 | peg.2052 or peg.2096 | -
rxn05287: GGTT | Isopentenyldiphosphate + Geranylgeranyl diphosphate => PPi + pendp | cytosol | 2.5.1.81 | peg.2052 or peg.2096 | -
rxn03892: PPTT | Isopentenyldiphosphate + pendp => PPi + all-trans-Hexaprenyl diphosphate | cytosol | 2.5.1.33 | peg.2052 or peg.2096 | -
rxn03891: trans-hexaprenyltranstransferase | Isopentenyldiphosphate + all-trans-Hexaprenyl diphosphate => PPi + all-trans-Heptaprenyl diphosphate | cytosol | 2.5.1.30 | peg.2052 or peg.2096 | -
rxn12008 | Isopentenyldiphosphate + all-trans-Heptaprenyl diphosphate => PPi + Farnesylfarnesylgeraniol | cytosol | 2.5.1.- | peg.2052 or peg.2096 | -
rxn06777: (S)-3-Hydroxytetradecanoyl-CoA:NAD+ oxidoreductase | NAD + (S)-3-Hydroxytetradecanoyl-CoA <=> NADH + H+ + 3-Oxotetradecanoyl-CoA | cytosol | 1.1.1.35 | peg.3163 | -
rxn10369: Lysophospholipase L1 (2-acylglycerophosphoethanolamine, n-C18:0) (periplasm) | H2O + H+ + L-2-Lysophosphatidylethanolamine => Glycerophosphoethanolamine + ocdca_C18H35O2 | cytosol | 3.1.1.5 | peg.2066 or peg.2236 | -
rxn05206: Potassium uptake | K+ [extracellular] <=> K+ [cytosol] | several | 1.A.1.-.- | peg.2974 | -
rxn10052: adenylate kinase (Inorganic triphosphate) | AMP + H+ + Triphosphate <=> ADP + PPi | cytosol | 2.7.4.3 | peg.1262 | -
rxn00102: Carbonic acid hydro-lyase | H+ + H2CO3 <=> H2O + CO2 | cytosol | 4.2.1.1 | peg.3543 or peg.3546 | -
rxn05183: D-Methionine-ABC transport | H2O [cytosol] + ATP [cytosol] + D-Methionine [extracellular] => ADP [cytosol] + Phosphate [cytosol] + H+ [cytosol] + D-Methionine [cytosol] | several | 7.4.2.j | peg.2643 and peg.2647 and peg.2648 | -
rxn01521: 5'-nucleotidase (dUMP) | H2O + dUMP => Phosphate + H+ + Deoxyuridine | cytosol | 3.1.3.5 | peg.1985 | -
rxn05682: allantoin transport in via proton symport | H+ [extracellular] + (S)(+)-Allantoin_C4H6N4O3 [extracellular] <=> H+ [cytosol] + (S)(+)-Allantoin_C4H6N4O3 [cytosol] | several | - | peg.2330 | -
rxn05219: L-Methionine ABC transport | H2O [cytosol] + ATP [cytosol] + L-Methionine [extracellular] => ADP [cytosol] + Phosphate [cytosol] + L-Methionine [cytosol] + H+ [cytosol] | several | 3.6.3.22 | peg.2643 and peg.2647 and peg.2648 | -
rxn00707: ITP:cytidine 5'-phosphotransferase | ITP + Cytidine <=> CMP + IDP | cytosol | 2.7.1.48 | peg.3562 | -
rxn10222: isotetradecanoyl-phosphatidate cytidylyltransferase | CTP + 1,2-diisotetradecanoyl-sn-glycerol 3-phosphate <=> PPi + CDP-1,2-diisotetradecanoylglycerol | cytosol | 2.7.7.41 | peg.1905 | -
rxn05171: Nitrate-ABC transport | H2O [cytosol] + ATP [cytosol] + Nitrate [extracellular] => ADP [cytosol] + Phosphate [cytosol] + H+ [cytosol] + Nitrate [cytosol] | several | 3.6.3.26, 7.3.2.e | peg.2612 | -
rxn10118: hydrogenase (ubiquinone-8: 2 protons) | 2 H+ [cytosol] + H2 [cytosol] + Ubiquinone-8 [cytosol] => 2 H+ [extracellular] + Ubiquinol-8 [cytosol] | several | 1.18.99.1 | peg.759 | -
rxn05517: cadminum transport out via antiport | H+ [extracellular] + K+ [extracellular] + Cd2+ [cytosol] <=> H+ [cytosol] + K+ [cytosol] + Cd2+ [extracellular] | several | - | peg.302 | -
rxn00001: Pyrophosphate phosphohydrolase | H2O + PPi => 2 Phosphate + 2 H+ | cytosol | 3.6.1.1 | peg.47 | -
rxn03244: (S)-Hydroxydecanoyl-CoA:NAD+ oxidoreductase | NAD + (S)-Hydroxydecanoyl-CoA <=> NADH + H+ + 3-Oxodecanoyl-CoA | cytosol | 1.1.1.35 | peg.3163 | -
rxn05251: FACOAL170(anteiso) | ATP + CoA + H+ + fa12 => PPi + AMP + fa12coa | cytosol | 6.2.1.3 | peg.1161 or peg.1314 or peg.1789 or peg.3162 or peg.962 | -
rxn05516: cadmium transport out via ABC system | H2O [cytosol] + ATP [cytosol] + Cd2+ [cytosol] => ADP [cytosol] + Phosphate [cytosol] + H+ [cytosol] + Cd2+ [extracellular] | several | 3.6.3.3, 3.6.3.46, 3.A.3.-.- | peg.2703 | -
rxn05172: Taurine-ABC transport | H2O [cytosol] + ATP [cytosol] + Taurine [extracellular] => ADP [cytosol] + Phosphate [cytosol] + H+ [cytosol] + Taurine [cytosol] | several | 3.6.3.36, 3.A.1.17.- | peg.2612 | -
rxn02898: O-Succinylbenzoyl-CoA 1,4-dihydroxy-2-naphthoate-lyase | Succinylbenzoyl-CoA => CoA + 1-4-Dihydroxy-2-naphthoate | cytosol | 4.1.3.36 | peg.1802 | -
rxn00461: Phosphoenolpyruvate:UDP-N-acetyl-D-glucosamine | UDP-N-acetylglucosamine + Phosphoenolpyruvate <=> Phosphate + H+ + UDP-N-acetylglucosamine enolpyruvate | cytosol | 2.5.1.7 | peg.2333 | -
rxn02285: UDP-N-acetylmuramate:NADP+ oxidoreductase | NADPH + H+ + UDP-N-acetylglucosamine enolpyruvate => NADP + UDP-MurNAc | cytosol | 1.1.1.158 | peg.2528 | -
rxn10220: isoheptadecanoyl-phosphatidate cytidylyltransferase | CTP + 1,2-diisoheptadecanoyl-sn-glycerol 3-phosphate <=> PPi + CDP-1,2-diisoheptadecanoylglycerol | cytosol | 2.7.7.41 | peg.1905 | -
rxn05527: cytosine transport in via proton symport | H+ [extracellular] + Cytosine [extracellular] <=> H+ [cytosol] + Cytosine [cytosol] | several | - | peg.2330 | -
rxn00851: D-AlanineD-Alanine ligase (ADP-forming) | ATP + 2 D-Alanine => ADP + Phosphate + H+ + Ala-Ala | cytosol | 6.3.2.4 | peg.2526 | -
rxn03164: UDP-N-acetylmuramoyl-L-alanyl-D-glutamyl-meso-2,6- | ATP + Ala-Ala + UDP-N-acetylmuramoyl-L-alanyl-D-gamma-glutamyl-meso-2-6-diaminopimelate => ADP + Phosphate + H+ + UDP-N-acetylmuramoyl-L-alanyl-D-glutamyl-6-carboxy-L-lysyl-D-alanyl- D-alanine | cytosol | 6.3.2.10 | peg.2540 | -
rxn08335: dihydoorotic acid dehydrogenase (quinone8) | S-Dihydroorotate + Ubiquinone-8 => Orotate + Ubiquinol-8 | cytosol | 1.3.3.1 | peg.527 | -
rxn10221: anteisoheptadecanoyl-phosphatidate cytidylyltransferase | CTP + 1,2-dianteisoheptadecanoyl-sn-glycerol 3-phosphate <=> PPi + CDP-1,2-dianteisoheptadecanoylglycerol | cytosol | 2.7.7.41 | peg.1905 | -
rxn00062: ATP phosphohydrolase (protein-secreting) | H2O + ATP => ADP + Phosphate + H+ | cytosol | 3.6.1.3 | none (spontaneous) | -
rxn01208: 2-Oxo-4-methyl-3-carboxypentanoate decarboxylation | H+ + 2-isopropyl-3-oxosuccinate => CO2 + 4MOP | cytosol | - | none (spontaneous) | -
rxn04132 | H2O + 5-Hydroxyisourate => CO2 + (R)-Allantoin | cytosol | - | none (spontaneous) | -
rxn04133 | H2O + 5-Hydroxyisourate => CO2 + (S)(+)-Allantoin_C4H6N4O3 | cytosol | - | none (spontaneous) | -
rxn05319: H2Ot5 | H2O [cytosol] => H2O [extracellular] | several | - | none (spontaneous) | -
rxn05467: CO2 transport via diffusion | CO2 [extracellular] <=> CO2 [cytosol] | several | - | none (spontaneous) | -
rxn05468: O2 transport via diffusion | O2 [extracellular] <=> O2 [cytosol] | several | - | none (spontaneous) | -
rxn02374: L-glutamate 5-semialdehyde dehydratase (spontaneous) | L-Glutamate5-semialdehyde => H2O + H+ + 1-Pyrroline-5-carboxylate | cytosol | - | none (spontaneous) | -
rxn05116 | H+ + 2-Amino-3-oxo-4-phosphonooxybutyrate => CO2 + 3-Amino-2-oxopropyl phosphate | cytosol | - | none (spontaneous) | -
rxn03012 | L-2-Amino-6-oxopimelate => H2O + H+ + tetrahydrodipicolinate | cytosol | 3.5.99.- | none (spontaneous) | -
rxn05064: carbamate hydro-lyase | 2 H+ + Carbamate <=> CO2 + NH3 | cytosol | 4.2.1.104 | none (spontaneous) | -
rxn02666: L-2-amino-3-oxobutanoate decarboxylation (spontaneous) | H+ + L-2-Amino-acetoacetate => CO2 + Aminoacetone | cytosol | - | none (spontaneous) | -
rxn04457 | H+ + 5-Hydroxy-2-oxo-4-ureido-2,5-dihydro-1H-imidazole-5-carboxylate => CO2 + (R)-Allantoin | cytosol | - | none (spontaneous) | -
rxn04456 | H+ + 5-Hydroxy-2-oxo-4-ureido-2,5-dihydro-1H-imidazole-5-carboxylate => CO2 + (S)(+)-Allantoin_C4H6N4O3 | cytosol | 4.1.1.- | none (spontaneous) | -
rxn01664: 2-Aminoadipate 6-semialdehyde | 2-Aminoadipate 6-semialdehyde => H2O + H+ + delta1-Piperideine-6-L-carboxylate | cytosol | 1.4.1.18 | none (spontaneous) | -
rxn02916: 6-Amino-2-oxohexanoate cyclation | 2-Oxo-6-aminocaproate => H2O + H+ + delta1-Piperideine-2-carboxylate | cytosol | - | none (spontaneous) | -
rxn05667: Urea transport via facilitate diffusion | Urea [extracellular] <=> Urea [cytosol] | several | - | none (spontaneous) | -
rxn10571: magnesium transport via ABC system | H2O [cytosol] + ATP [cytosol] + Mg [extracellular] => ADP [cytosol] + Phosphate [cytosol] + H+ [cytosol] + Mg [cytosol] | several | 3.6.3.2, 7.2.2.m | UNIVERSAL | -
rxn05195: Fe3+-ABC transport | H2O [cytosol] + ATP [cytosol] + fe3 [extracellular] => ADP [cytosol] + Phosphate [cytosol] + H+ [cytosol] + fe3 [cytosol] | several | 3.6.3.30, 7.2.2.e | UNIVERSAL | -
rxn03130: UDP-2,3-bis(3-hydroxytetradecanoyl)glucosamine diphosphatase | H2O + UDP-2,3-bis(3-hydroxytetradecanoyl)glucosamine => UMP + Lipid X | cytosol | 3.6.1.- | INITIAL GAP FILLING | -
rxn03917: sedoheptulose 7-phosphate isomerase | Sedoheptulose7-phosphate <=> D-Glycero-D-manno-heptose7-phosphate | cytosol | 5.-.-.- | INITIAL GAP FILLING | -
rxn06848: Endotoxin Synthesis (myristoyl transferase) | Lauroyl-KDO2-lipid IV(A) + Myristoyl-ACP => kdo2-lipid a + ACP | cytosol | 2.3.1.- | INITIAL GAP FILLING | -
rxn08710: heptosyltransferase I (LPS core synthesis) | kdo2-lipid a + ADP-L-glycero-D-manno-heptose <=> ADP + heptosyl-kdo2-lipidA | cytosol | 2.4.1.- | INITIAL GAP FILLING | -
rxn08711: heptosyltransferase II (LPS core synthesis) | ADP-L-glycero-D-manno-heptose + heptosyl-kdo2-lipidA <=> ADP + heptosyl-heptosyl-kdo2-lipidA | cytosol | 2.4.1.- | peg.1047 or peg.3281 or peg.385 | -
rxn08708: LPS heptose kinase I (LPS core synthesis) | ATP + heptosyl-heptosyl-kdo2-lipidA <=> ADP + phospho-heptosyl-heptosyl-kdo2-lipidA | cytosol | 2.7.-.- | INITIAL GAP FILLING | -
rxn08712: heptosyltransferase III (LPS core synthesis) | ADP-L-glycero-D-manno-heptose + phospho-heptosyl-heptosyl-kdo2-lipidA <=> ADP + heptosyl-phospho-heptosyl-heptosyl-kdo2-lipidA | cytosol | 2.4.1.- | INITIAL GAP FILLING | -
rxn08709: LPS heptose kinase II (LPS core synthesis) | ATP + heptosyl-phospho-heptosyl-heptosyl-kdo2-lipidA <=> ADP + phospho-heptosyl-phospho-heptosyl-heptosyl-kdo2-lipidA | cytosol | - | INITIAL GAP FILLING | -
rxn08954: 3-deoxy-D-manno-octulosonic acid transferase III (LPS core biosynthesis) | CMP-KDO + phospho-heptosyl-phospho-heptosyl-heptosyl-kdo2-lipidA <=> CMP + kdo-phospho-heptosyl-phospho-heptosyl-heptosyl-kdo2-lipidA | cytosol | - | INITIAL GAP FILLING | -
rxn00966: chorismate pyruvate-lyase (4-hydroxybenzoate-forming) | Chorismate => Pyruvate + 4-Hydroxybenzoate | cytosol | 4.1.3.40 | GAP FILLING | -
rxn00979: glycolaldehyde:NAD+ oxidoreductase | H2O + NAD + Glycolaldehyde <=> NADH + 2 H+ + Glycolate | cytosol | 1.2.1.21 | GAP FILLING | -
rxn01117: D-Arabinose-5-phosphate ketol-isomerase | D-Arabinose5-phosphate <=> D-Ribulose5-phosphate | cytosol | 5.3.1.13 | GAP FILLING | -
rxn02160: L-Histidinol-phosphate phosphohydrolase | H2O + L-histidinol-phosphate => Phosphate + H+ + L-Histidinol | cytosol | 3.1.3.15 | GAP FILLING | -
rxn02304: Protoporphyrinogen-IX:oxygen oxidoreductase | 3 O2 + 2 ProtoporphyrinogenIX <=> 6 H2O + 2 Protoporphyrin | cytosol | 1.3.3.4 | GAP FILLING | -
rxn02404: 3-Deoxy-D-manno-octulosonate-8-phosphate 8-phosphohydrolase | H2O + 3-Deoxy-D-manno-octulosonate8-phosphate => Phosphate + H+ + KDO | cytosol | 3.1.3.45 | GAP FILLING | -
rxn02939: 4-phospho-D-erythronate:NAD+ 2-oxidoreductase | NAD + 4-Phosphoerythronate <=> NADH + H+ + 2-Oxo-3-hydroxy-4-phosphobutanoate | cytosol | 1.1.1.290 | GAP FILLING | -
rxn05039: pyrimidine phosphatase | H2O + 5-Amino-6--5-phosphoribitylaminouracil => Phosphate + H+ + 4--1-D-Ribitylamino-5-aminouracil | cytosol | 3.1.3.- | GAP FILLING | -
rxn05149: Manganese-ABC transport | H2O [cytosol] + ATP [cytosol] + Mn2+ [extracellular] => ADP [cytosol] + Phosphate [cytosol] + Mn2+ [cytosol] + H+ [cytosol] | several | 3.6.3.35, 3.A.1.15.-, 7.2.2.c | GAP FILLING | -
rxn05166: Cobalt-ABC transport | H2O [cytosol] + ATP [cytosol] + Co2+ [extracellular] => ADP [cytosol] + Phosphate [cytosol] + H+ [cytosol] + Co2+ [cytosol] | several | - | GAP FILLING | -
rxn10447: calcium transport via ABC system | H2O [cytosol] + ATP [cytosol] + Ca2+ [extracellular] => ADP [cytosol] + Phosphate [cytosol] + Ca2+ [cytosol] + H+ [cytosol] | several | 3.6.3.- | GAP FILLING | -
rxn10481: Copper transport via ABC system | H2O [cytosol] + ATP [cytosol] + Cu2+ [extracellular] => ADP [cytosol] + Phosphate [cytosol] + Cu2+ [cytosol] + H+ [cytosol] | several | - | peg.1400 or peg.2703 | -
rxn05528: Copper export via ATPase | H2O [cytosol] + ATP [cytosol] + Cu2+ [cytosol] => ADP [cytosol] + Phosphate [cytosol] + Cu2+ [extracellular] + H+ [cytosol] | several | 3.6.3.-, 3.6.3.4, 3.A.3.-.- | peg.1400 or peg.2703 | -